GDP-D-rhamnose biosynthesis in an organism or community that the file does not name
Subsystem of SRR22360818_bin.16 (ParkinsonLab/Chicken_microbiome), a genome-scale metabolic model of an organism or community that the file does not name. It holds 3 reactions and 2 genes.

1. GDP-mannose 4,6-hydro-lyase (GDP-4-dehydro-6-deoxy-D-mannose-forming) (rxn00642_c0), EC 4.2.1.47
   GDP-mannose -> H2O + GDP-4-dehydro-D-rhamnose  (cytosol)
   Genes: k141_9627_983_6

2. GDP-6-deoxy-D-mannose:NAD+ 4-oxidoreductase (rxn02438_c0), EC 1.1.1.281, 1.1.1.187
   NAD + GDP-D-rhamnose <-> H+ + NADH + GDP-4-dehydro-D-rhamnose  (cytosol)
   Genes: k141_55438_6306_5710

3. GDP-6-deoxy-D-mannose:NADP+ 4-oxidoreductase (rxn02440_c0), EC 1.1.1.281, 1.1.1.187
   NADP + GDP-D-rhamnose <-> H+ + NADPH + GDP-4-dehydro-D-rhamnose  (cytosol)
   Genes: k141_55438_6306_5710

Genes: k141_9627_983_6, k141_55438_6306_5710